KBase model GCF_000801295.1: Carotenoid biosynthesis
Organism: endosymbiont of unidentified scaly snail isolate Monju
3 reactions and 1 gene.
The model file names no subsystems; reactions are grouped by the subsystem or pathway that their identifiers have in BiGG, VMH, KEGG or MetaCyc, so a group may be only a fragment of its pathway.

1. Geranylgeranyl-diphosphate:geranylgeranyl-diphosphate geranylgeranyltransferase, EC 2.5.1.32, 2.5.1.99
   2 Geranylgeranyl diphosphate -> PPi + H+ + Prephytoene diphosphate  (cytosol)
   Genes: EBS_RS12935

2. prephytoene diphosphate:geranylgeranyl-diphosphate geranylgeranyltransferase, EC 2.5.1.32
   Prephytoene diphosphate -> PPi + H+ + 15-cis-Phytoene  (cytosol)
   Genes: EBS_RS12935

3. prephytoene diphosphate:geranylgeranyl-diphosphate geranylgeranyltransferase, EC 2.5.1.32
   Prephytoene diphosphate -> PPi + H+ + Phytoene  (cytosol)
   Genes: EBS_RS12935